Glyoxylate Metabolism in an organism or community that the file does not name
Subsystem of lane121s003953_shovill (franciscozorrilla/soil_auxo), a genome-scale metabolic model of an organism or community that the file does not name. It holds 3 reactions and 3 genes.
The model file names no subsystems; reactions are grouped by the subsystem or pathway that their identifiers have in BiGG, VMH, KEGG or MetaCyc, so a group may be only a fragment of its pathway.

1. Glycerate kinase (GLYCK), EC 2.7.1.31
   ATP + (R)-Glycerate -> 3-Phospho-D-glycerate + ADP + H+  (cytosol)
   Genes: contig00008_40 or contig00008_41

2. Glycolate dehydrogenase (NAD) (GLYCLTDx), EC 1.1.1.26, 1.1.1.29, 1.1.1.79
   Glyoxylate + H+ + NADH -> Glycolate + NAD+  (cytosol)
   Genes: contig00007_162

3. Glycolate dehydrogenase (NADP) (GLYCLTDy), EC 1.1.1.79
   Glyoxylate + H+ + NADPH -> Glycolate + NADP+  (cytosol)
   Genes: contig00007_162